One subsystem of GCA_000828055.2 (dienerlab/2026_strain_course), a genome-scale metabolic model of an organism or community that the file does not name: 12 reactions and 3 genes.

1. rxn03391, EC 2.1.1.201
   S-Adenosyl-L-methionine + 2-Hexaprenyl-6-methoxy-1,4-benzoquinone => H+ + S-Adenosyl-homocysteine + 2-Hexaprenyl-3-methyl-6-methoxy-1,4-benzoquinone  (cytosol)
   Genes: CP010523_2_4895
   KEGG R04983; MetaNetX MNXR109269

2. S-adenosyl-L-methionine:3-(all-trans-octaprenyl)benzene-1,2-diol 2-O-methyltransferase, EC 2.1.1.222
   S-Adenosyl-L-methionine + 2-Octaprenyl-6-hydroxyphenol <=> H+ + S-Adenosyl-homocysteine + 2-Octaprenyl-6-methoxyphenol  (cytosol)
   Genes: CP010523_2_1469
   KEGG R04988; MetaNetX MNXR102170

3. S-adenosyl-L-methionine:2-nonaprenyl-3-methyl-5-hydroxy-6-methoxy-1,4-benzoquinone 3-O-methyltransferase, EC 2.1.1.64
   S-Adenosyl-L-methionine + 3-Demethylubiquinone-9 <=> S-Adenosyl-homocysteine + Ubiquinone-9  (cytosol)
   Genes: CP010523_2_1469
   KEGG R07235; MetaNetX MNXR110921

4. 5-demethylubiquinone-8 methyltransferase, EC 2.1.1.64
   S-Adenosyl-L-methionine + 2-Octaprenyl-3-methyl-5-hydroxy-6-methoxy-1,4-benzoquinol <=> H+ + S-Adenosyl-homocysteine + Ubiquinol-8  (cytosol)
   Genes: CP010523_2_1469
   MetaNetX MNXR97527

5. 3-demethylubiquinone-9 3-o-methyltransferase, EC 2.1.1.64
   S-Adenosyl-L-methionine + 2-Octaprenyl-3-methyl-5-hydroxy-6-methoxy-1,4-benzoquinone <=> H+ + S-Adenosyl-homocysteine + Ubiquinone-8  (cytosol)
   Genes: CP010523_2_1469
   KEGG R05614; MetaNetX MNXR109714

6. S-adenosyl-L-methionine:3-polyprenylcatechol 1-O-methyltransferase, EC 2.1.1.222
   S-Adenosyl-L-methionine + 3-Polyprenylcatechol <=> H+ + S-Adenosyl-homocysteine + 2-Polyprenyl-6-methoxyphenol  (cytosol)
   Genes: CP010523_2_1469

7. R08781, EC 2.1.1.64
   S-Adenosyl-L-methionine + 2-Polyprenyl-3-methyl-5-hydroxy-6-methoxy-1,4-benzoquinone <=> H+ + S-Adenosyl-homocysteine + Q  (cytosol)
   Genes: CP010523_2_1469

8. rxn03397_c0, EC 2.1.1.201
   S-Adenosyl-L-methionine + 2-Octaprenyl-6-methoxy-1,4-benzoquinone => H+ + S-Adenosyl-homocysteine + 2-Octaprenyl-3-methyl-6-methoxy-1,4-benzoquinone  (cytosol)
   Genes: CP010523_2_4895
   KEGG R04990; MetaNetX MNXR105158

9. rxn03894, EC 2.5.1.39
   4-Hydroxybenzoate + all-trans-Hexaprenyl diphosphate => PPi + H+ + 3-Hexaprenyl-4-hydroxybenzoate  (cytosol)
   Genes: CP010523_2_4812
   KEGG R05616; MetaNetX MNXR100569

10. solanesyl-diphosphate:4-hydroxybenzoate nonaprenyltransferase, EC 2.5.1.39
   4-Hydroxybenzoate + Solanesyl diphosphate => PPi + H+ + Nonaprenyl-4-hydroxybenzoate  (cytosol)
   Genes: CP010523_2_4812
   KEGG R07273; MetaNetX MNXR110956

11. 2-Octaprenyl-6-methoxy-benzoquinol methylase, EC 2.1.1.201
   S-Adenosyl-L-methionine + 2-Octaprenyl-6-methoxy-1,4-benzoquinol => H+ + S-Adenosyl-homocysteine + 2-Octaprenyl3-methyl-6-methoxy- 1,4-benzoquinol  (cytosol)
   Genes: CP010523_2_4895

12. R08774, EC 2.1.1.201
   S-Adenosyl-L-methionine + 2-Polyprenyl-6-methoxy-1,4-benzoquinone => H+ + S-Adenosyl-homocysteine + 2-Polyprenyl-3-methyl-6-methoxy-1,4-benzoquinone  (cytosol)
   Genes: CP010523_2_4895

Subsystem: ubiquinol-10 biosynthesis (prokaryotic)